Proteasome - Methanothermobacter sp. EMTCatA1
KEGG pathway mete03050
Organism: Methanothermobacter sp. EMTCatA1 (Prokaryotes > Archaea > Methanobacteriota > Methanothermobacter)
Projected from a reference pathway through KEGG orthologs, so not all of it need apply to this organism.
Class: Genetic Information Processing > Folding, sorting and degradation

The proteasome is a protein-destroying apparatus involved in many essential cellular functions, such as regulation of cell cycle, cell differentiation, signal transduction pathways, antigen processing for appropriate immune responses, stress signaling, inflammatory responses, and apoptosis. It is capable of degrading a variety of cellular proteins in a rapid and timely fashion and most substrate proteins are modified by ubiquitin before their degradation by the proteasome. The proteasome is a large protein complex consisting of a proteolytic core called the 20S particle and ancillary factors that regulate its activity in various ways. The most common form is the 26S proteasome containing one 20S core particle and two 19S regulatory particles that enable the proteasome to degrade ubiquitinated proteins by an ATP-dependent mechanism. Another form is the immunoproteasome containing two 11S regulatory particles, PA28 alpha and PA28 beta, which are induced by interferon gamma under the conditions of intensified immune response. Other regulatory particles include PA28 gamma and PA200. Although PA28 gamma also belongs to a family of activators of the 20S proteasome, it is localized within the nucleus and forms a homoheptamer. PA28 gamma has been implicated in the regulation of cell cycle progression and apoptosis. PA200 has been identified as a large nuclear protein that stimulates proteasomal hydrolysis of peptides.

Genes:
- ftsH_1 (tca_00698): ATP-dependent zinc metalloprotease FtsH [K03420]
- prcB_1 (tca_00660): Proteasome subunit beta [K03432; EC 3.4.25.1]
- prcB_2 (tca_01159): Proteasome subunit beta [K03433; EC 3.4.25.1]
